# Valine, leucine and isoleucine degradation - Escherichia coli O7:K1 IAI39 (ExPEC)
KEGG pathway ect00280
Organism: Escherichia coli O7:K1 IAI39 (ExPEC) (Prokaryotes > Bacteria > Enterobacteria > Escherichia)
Projected from a reference pathway through KEGG orthologs, so not all of it need apply to this organism.
Class: Metabolism > Amino acid metabolism

[Reactions]
- L-Leucine <=> 4-Methyl-2-oxopentanoate. L-Leucine + 2-Oxoglutarate <=> 4-Methyl-2-oxopentanoate + L-Glutamate (R01090, EC 2.6.1.42). Catalysed by branched-chain amino acid aminotransferase: ilvE (ECIAI39_3016).
- Enzyme N6-(dihydrolipoyl)lysine => Enzyme N6-(lipoyl)lysine. Enzyme N6-(dihydrolipoyl)lysine + NAD+ <=> Enzyme N6-(lipoyl)lysine + NADH + H+ (R07618, EC 1.8.1.4). Catalysed by dihydrolipoyl dehydrogenase: lpd (ECIAI39_0116).
- (R)-Methylmalonyl-CoA <=> Succinyl-CoA (R00833, EC 5.4.99.2). Catalysed by methylmalonyl-CoA mutase: yliK (ECIAI39_3331).
- 2-Methylbut-2-enoyl-CoA => (2S,3S)-3-Hydroxy-2-methylbutanoyl-CoA. (2S,3S)-3-Hydroxy-2-methylbutanoyl-CoA <=> 2-Methylbut-2-enoyl-CoA + H2O (R04204, EC 4.2.1.17). Catalysed by 3-hydroxyacyl-CoA dehydrogenase / enoyl-CoA hydratase / 3-hydroxybutyryl-CoA epimerase: yfcX (ECIAI39_2493); 3-hydroxyacyl-CoA dehydrogenase / enoyl-CoA hydratase / 3-hydroxybutyryl-CoA epimerase / enoyl-CoA isomerase: fadB (ECIAI39_3149).
- (2S,3S)-3-Hydroxy-2-methylbutanoyl-CoA <=> 2-Methylacetoacetyl-CoA. (2S,3S)-3-Hydroxy-2-methylbutanoyl-CoA + NAD+ <=> 2-Methylacetoacetyl-CoA + NADH + H+ (R04203, EC 1.1.1.35). Catalysed by 3-hydroxyacyl-CoA dehydrogenase / enoyl-CoA hydratase / 3-hydroxybutyryl-CoA epimerase: yfcX; 3-hydroxyacyl-CoA dehydrogenase / enoyl-CoA hydratase / 3-hydroxybutyryl-CoA epimerase / enoyl-CoA isomerase: fadB.
- 2-Methylacetoacetyl-CoA => Propanoyl-CoA + Acetyl-CoA. Propanoyl-CoA + Acetyl-CoA <=> CoA + 2-Methylacetoacetyl-CoA (R00927, EC 2.3.1.16). Catalysed by acetyl-CoA acyltransferase: yfcY (ECIAI39_2494), fadA (ECIAI39_3150).
- Acetyl-CoA <=> Acetoacetyl-CoA. 2 Acetyl-CoA <=> CoA + Acetoacetyl-CoA (R00238, EC 2.3.1.16, 2.3.1.9). Catalysed by acetyl-CoA C-acetyltransferase: atoB (ECIAI39_2362), yqeF (ECIAI39_3264); acetyl-CoA acyltransferase: yfcY, fadA.
- 2-Methylprop-2-enoyl-CoA => (S)-3-Hydroxyisobutyryl-CoA. 2-Methylprop-2-enoyl-CoA + H2O <=> (S)-3-Hydroxyisobutyryl-CoA (R04224, EC 4.2.1.17). Catalysed by 3-hydroxyacyl-CoA dehydrogenase / enoyl-CoA hydratase / 3-hydroxybutyryl-CoA epimerase: yfcX; 3-hydroxyacyl-CoA dehydrogenase / enoyl-CoA hydratase / 3-hydroxybutyryl-CoA epimerase / enoyl-CoA isomerase: fadB.
- 3-Methylcrotonyl-CoA <=> 3-Hydroxyisovaleryl-CoA. 3-Hydroxyisovaleryl-CoA <=> 3-Methylcrotonyl-CoA + H2O (R04137, EC 4.2.1.17). Catalysed by 3-hydroxyacyl-CoA dehydrogenase / enoyl-CoA hydratase / 3-hydroxybutyryl-CoA epimerase: yfcX; 3-hydroxyacyl-CoA dehydrogenase / enoyl-CoA hydratase / 3-hydroxybutyryl-CoA epimerase / enoyl-CoA isomerase: fadB.
- L-Valine <=> 3-Methyl-2-oxobutanoic acid. L-Valine + 2-Oxoglutarate <=> 3-Methyl-2-oxobutanoic acid + L-Glutamate (R01214, EC 2.6.1.42). Catalysed by branched-chain amino acid aminotransferase: ilvE.
- L-Isoleucine <=> (S)-3-Methyl-2-oxopentanoic acid. L-Isoleucine + 2-Oxoglutarate <=> (S)-3-Methyl-2-oxopentanoic acid + L-Glutamate (R02199, EC 2.6.1.42). Catalysed by branched-chain amino acid aminotransferase: ilvE.
- L-3-Aminoisobutanoate <=> (S)-Methylmalonate semialdehyde. L-3-Aminoisobutanoate + 2-Oxoglutarate <=> (S)-Methylmalonate semialdehyde + L-Glutamate (R04188, EC 2.6.1.22). Catalysed by 4-aminobutyrate aminotransferase / (S)-3-amino-2-methylpropionate transaminase / 5-aminovalerate transaminase: gabT (ECIAI39_2848).

[Compounds on the reference map, across all species]
Acetyl-CoA; Thiamin diphosphate; Succinyl-CoA; Propanoyl-CoA; L-Leucine; 3-Methyl-2-oxobutanoic acid; Acetoacetate; L-Valine; 4-Methyl-2-oxopentanoate; Acetoacetyl-CoA; 2-Methyl-3-oxopropanoate; (S)-3-Hydroxy-3-methylglutaryl-CoA; L-Isoleucine; 2-Methylpropanoyl-CoA; (S)-3-Methyl-2-oxopentanoic acid; (S)-Methylmalonyl-CoA; (R)-3-Amino-2-methylpropanoate; (R)-Methylmalonyl-CoA; Methylmalonate; 3-Methylbutanoyl-CoA; 3-Methylcrotonyl-CoA; 3-Methylglutaconyl-CoA; L-3-Aminoisobutanoate; 2-Methylacetoacetyl-CoA; 2-Methylbut-2-enoyl-CoA; 2-Methylprop-2-enoyl-CoA; (2S,3S)-3-Hydroxy-2-methylbutanoyl-CoA; Branched chain fatty acid; 3-Hydroxyisovaleryl-CoA; (S)-3-Hydroxyisobutyryl-CoA; (S)-3-Hydroxyisobutyrate; (S)-Methylmalonate semialdehyde; Enzyme N6-(lipoyl)lysine; Enzyme N6-(dihydrolipoyl)lysine; 3-Methyl-1-hydroxybutyl-ThPP; [Dihydrolipoyllysine-residue (2-methylpropanoyl)transferase] S-(3-methylbutanoyl)dihydrolipoyllysine; 2-Methyl-1-hydroxypropyl-ThPP; [Dihydrolipoyllysine-residue (2-methylpropanoyl)transferase] S-(2-methylpropanoyl)dihydrolipoyllysine; 2-Methyl-1-hydroxybutyl-ThPP; [Dihydrolipoyllysine-residue (2-methylpropanoyl)transferase] S-(2-methylbutanoyl)dihydrolipoyllysine; (S)-2-Methylbutanoyl-CoA; 3-Hydroxyisovalerate

[Related pathways]
- Citrate cycle (TCA cycle); Pyrimidine metabolism; Valine, leucine and isoleucine biosynthesis; Propanoate metabolism; Terpenoid backbone biosynthesis
